Phenylalanine, tyrosine and tryptophan biosynthesis in Alicycliphilus denitrificans K601
Subsystem of KBase model GCF_000204645.1, a genome-scale metabolic model of Alicycliphilus denitrificans K601. It holds 18 reactions and 17 genes.
The model file names no subsystems; reactions are grouped by the subsystem or pathway that their identifiers have in BiGG, VMH, KEGG or MetaCyc, so a group may be only a fragment of its pathway.

1. ATP:shikimate 3-phosphotransferase, EC 2.7.1.71
   ATP + Shikimate <=> ADP + H+ + 3-phosphoshikimate  (cytosol)
   Genes: ALIDE2_RS01010

2. Phosphoenolpyruvate:3-phosphoshikimate 5-O-(1-carboxyvinyl)-transferase, EC 2.5.1.19
   Phosphoenolpyruvate + 3-phosphoshikimate <=> Phosphate + 5-O--1-Carboxyvinyl-3-phosphoshikimate  (cytosol)
   Genes: ALIDE2_RS09880

3. 5-O-(1-Carboxyvinyl)-3-phosphoshikimate phosphate-lyase (chorismate-forming), EC 4.2.3.5
   5-O--1-Carboxyvinyl-3-phosphoshikimate => Phosphate + Chorismate  (cytosol)
   Genes: ALIDE2_RS10590

4. Chorismate pyruvate-lyase (amino-accepting), EC 4.1.3.27
   L-Glutamine + Chorismate => Pyruvate + L-Glutamate + H+ + Anthranilate  (cytosol)
   Genes: ALIDE2_RS21780 and ALIDE2_RS21745

5. N-(5-Phospho-D-ribosyl)anthranilate:pyrophosphate phosphoribosyl-transferase, EC 2.4.2.18
   Anthranilate + PRPP => PPi + H+ + N-5-phosphoribosyl-anthranilate  (cytosol)
   Genes: ALIDE2_RS21740

6. N-(5-Phospho-beta-D-ribosyl)anthranilate ketol-isomerase, EC 5.3.1.24
   N-5-phosphoribosyl-anthranilate <=> 1-(2-carboxyphenylamino)-1-deoxyribulose 5-phosphate  (cytosol)
   Genes: ALIDE2_RS06490

7. 1-(2-Carboxyphenylamino)-1-deoxy-D-ribulose-5-phosphate carboxy-lyase(cyclizing), EC 4.1.1.48
   H+ + 1-(2-carboxyphenylamino)-1-deoxyribulose 5-phosphate => H2O + CO2 + Indoleglycerol phosphate  (cytosol)
   Genes: ALIDE2_RS21735

8. (1S,2R)-1-C-(indol-3-yl)glycerol 3-phosphate D-glyceraldehyde-3-phosphate-lyase, EC 4.1.2.8, 4.2.1.20
   Indoleglycerol phosphate <=> Glyceraldehyde3-phosphate + indol  (cytosol)
   Genes: ALIDE2_RS06485 and ALIDE2_RS06480

9. L-serine hydro-lyase (adding indole; L-tryptophan-forming), EC 4.2.1.122, 4.2.1.20
   L-Serine + indol => H2O + L-Tryptophan  (cytosol)
   Genes: ALIDE2_RS06485 and ALIDE2_RS06480

10. chorismate pyruvate-lyase (amino-accepting; anthranilate-forming), EC 4.1.3.27
   NH3 + Chorismate => H2O + Pyruvate + H+ + Anthranilate  (cytosol)
   Genes: ALIDE2_RS21745 and ALIDE2_RS21780

11. Chorismate pyruvatemutase, EC 5.4.99.5
   Chorismate => Prephenate  (cytosol)

12. Prephenate:NAD+ oxidoreductase(decarboxylating), EC 1.3.1.12
   NAD + Prephenate => NADH + CO2 + p-hydroxyphenylpyruvate  (cytosol)
   Genes: ALIDE2_RS09885

13. Prephenate:NADP+ oxidoreductase(decarboxylating), EC 1.3.1.13
   NADP + Prephenate => NADPH + CO2 + p-hydroxyphenylpyruvate  (cytosol)
   Genes: ALIDE2_RS09885

14. prephenate hydro-lyase (decarboxylating; phenylpyruvate-forming), EC 4.2.1.51, 4.2.1.91
   H+ + Prephenate => H2O + CO2 + Phenylpyruvate  (cytosol)
   Genes: ALIDE2_RS09890

15. Shikimate:NADP+ 3-oxidoreductase, EC 1.1.1.25, 1.1.1.282
   NADP + Shikimate <=> NADPH + H+ + 3-Dehydroshikimate  (cytosol)
   Genes: ALIDE2_RS18910

16. Phosphoenolpyruvate:D-erythrose-4-phosphate C-(1-carboxyvinyl)transferase (phosphate hydrolysing, 2-carboxy-2-oxoethyl-forming), EC 2.5.1.54, 4.1.2.15
   H2O + Phosphoenolpyruvate + D-Erythrose4-phosphate => Phosphate + DAHP  (cytosol)
   Genes: ALIDE2_RS00135 and ALIDE2_RS18960

17. 2-Dehydro-3-deoxy-D-arabino-heptonate 7-phosphate phosphate-lyase (cyclyzing), EC 4.2.3.4
   DAHP => Phosphate + 5-Dehydroquinate  (cytosol)
   Genes: ALIDE2_RS03990

18. 3-Dehydroquinate hydro-lyase, EC 4.2.1.10
   5-Dehydroquinate => H2O + 3-Dehydroshikimate  (cytosol)
   Genes: ALIDE2_RS11385

Genes: ALIDE2_RS06485, ALIDE2_RS06480, ALIDE2_RS01010, ALIDE2_RS09885, ALIDE2_RS03990, ALIDE2_RS21780, ALIDE2_RS21745, ALIDE2_RS18910, ALIDE2_RS09890, ALIDE2_RS10590, ALIDE2_RS06490, ALIDE2_RS21740, ALIDE2_RS09880, ALIDE2_RS11385, ALIDE2_RS00135, ALIDE2_RS18960, ALIDE2_RS21735